One subsystem of Generated by homology with MetaCyc database (JunGeng/Microbiota-D3), a genome-scale metabolic model of Streptococcus equinus: 5 reactions and 6 genes.

- ATP + L-aspartate + L-citrulline => AMP + L-arginino-succinate + diphosphate + H+ in the system. arginosuccinate synthetase;argininosuccinate synthase (EC 6.3.4.5), encoded by ACN0NP_RS04010 [WP_021143227.1]. Rhea 10932; KEGG R01954.
- L-arginino-succinate <=> L-arginine + fumarate in the system. argininosuccinate lyase;argininosuccinase (EC 4.3.2.1), encoded by WP_045798583.1. Rhea 24023; KEGG R01086.
- 2-oxoglutarate + N-acetyl-L-ornithine <=> N-acetyl-L-glutamate 5-semialdehyde + L-glutamate in the system. acetylornithine aminotransferase;acetylornithine transaminase;N-acetylornithine aminotransferase (EC 2.6.1.11), encoded by WP_045798104.1. Rhea 18052; KEGG R02283.
- N-acetyl-L-glutamate + ATP <=> ADP + N-acetylglutamyl-phosphate in the system. acetylglutamate kinase (EC 2.7.2.8), encoded by WP_045798105.1. Rhea 14632; KEGG R02649.
- 2 ATP + L-glutamine + hydrogencarbonate + H2O => 2 ADP + carbamoyl phosphate + L-glutamate + 2 H+ + phosphate in the system. carbamoyl phosphate synthase;carbamoyl-phosphate synthetase;carbamoyl phosphate synthetase;glutamine-dependent carbamoyl-phosphate synthase;carbamoyl-phosphate synthase (glutamine-hydrolysing) (EC 6.3.5.5), encoded by ACN0NP_RS00925 [WP_021142521.1] or WP_045797803.1. Rhea 18634; KEGG R00575.

Subsystem: L-arginine biosynthesis II (acetyl cycle)